blankName (saracardoso/Metabolic_Models): Heme synthesis
Organism: Homo sapiens
4 reactions and 2 genes.

1. Protoporphyrinogen Oxidase, Mitochondrial, EC 1.3.3.4
   3 O2 + 2 protoporphyrinogen IX => 6 H2O + 2 protoporphyrin  (mitochondria)
   Genes: PPOX
   Evidence: PMID 8771201

2. Ferrochelatase, Mitochondrial, EC 4.99.1.1
   Fe2+ + protoporphyrin => 2 H+ + heme  (mitochondria)
   Genes: FECH
   Evidence: PMID 7983009

3. Protoporphyrinogen Oxidase (Aerobic)
   1.5 O2 + protoporphyrinogen IX => 3 H2O + protoporphyrin  (cytosol)
   Evidence: PMID 21749716 Closed in the default model.

4. Ferrochelatase, Cytosol
   Fe2+ + protoporphyrin => 2 H+ + heme  (cytosol)
   Evidence: PMID 21749716

Genes: FECH, PPOX